Biosynthesis of cofactors - Neogale vison (American mink)
KEGG pathway nvs01240
Organism: Neogale vison (American mink) (Eukaryotes > Animals > Mammals > Carnivora)
Derived from the reference map by orthology, which does not show that the pathway is active here.
Class: Pathway map

[Heme biosynthesis, animals and fungi, glycine => heme (module M00868, complete in this genome)]
Step 1: Glycine => 5-Aminolevulinate. Succinyl-CoA + Glycine <=> 5-Aminolevulinate + CoA + CO2 (R00830, EC 2.3.1.37). Catalysed by 5-aminolevulinate synthase: ALAS2 (122897661), ALAS1 (122909366).
Step 2: 5-Aminolevulinate => Porphobilinogen. 2 5-Aminolevulinate <=> Porphobilinogen + 2 H2O (R00036, EC 4.2.1.24). Catalysed by porphobilinogen synthase: ALAD (122917329).
Step 3: Porphobilinogen => Hydroxymethylbilane. 4 Porphobilinogen + H2O <=> Hydroxymethylbilane + 4 Ammonia (R00084, EC 2.5.1.61). Catalysed by hydroxymethylbilane synthase: HMBS (122912354).
Step 4: Hydroxymethylbilane => Uroporphyrinogen III. Hydroxymethylbilane <=> Uroporphyrinogen III + H2O (R03165, EC 4.2.1.75). Catalysed by uroporphyrinogen-III synthase: UROS (122901206).
Step 5: Uroporphyrinogen III => Coproporphyrinogen III. Uroporphyrinogen III <=> Coproporphyrinogen III + 4 CO2 (R03197, EC 4.1.1.37). Catalysed by uroporphyrinogen decarboxylase: UROD (122899894).
Step 6: Coproporphyrinogen III => Protoporphyrinogen IX. Coproporphyrinogen III + Oxygen <=> Protoporphyrinogen IX + 2 CO2 + 2 H2O (R03220, EC 1.3.3.3). Catalysed by coproporphyrinogen III oxidase: CPOX (122908430).
Step 7: Protoporphyrinogen IX => Protoporphyrin. Protoporphyrinogen IX + 3 Oxygen <=> Protoporphyrin + 3 Hydrogen peroxide (R03222, EC 1.3.3.4). Catalysed by protoporphyrinogen/coproporphyrinogen III oxidase: PPOX (122918370).
Step 8: Protoporphyrin => Heme. Protoporphyrin + Fe2+ <=> Heme + 2 H+ (R00310, EC 4.98.1.1). Catalysed by protoporphyrin/coproporphyrin ferrochelatase: FECH (122902855).

[NAD biosynthesis, tryptophan => quinolinate => NAD (module M00912, complete in this genome)]
Step 1: L-Tryptophan => L-Formylkynurenine. L-Tryptophan + Oxygen <=> L-Formylkynurenine (R00678, EC 1.13.11.11, 1.13.11.52). Catalysed by tryptophan 2,3-dioxygenase: TDO2 (122889493); indoleamine 2,3-dioxygenase: IDO2 (122889868), IDO1 (122919260).
Step 2: L-Formylkynurenine => L-Kynurenine. L-Formylkynurenine + H2O <=> Formate + L-Kynurenine (R01959, EC 3.5.1.9). Catalysed by arylformamidase: AFMID (122905938).
Step 3: L-Kynurenine => 3-Hydroxy-L-kynurenine. L-Kynurenine + Oxygen + NADPH + H+ <=> 3-Hydroxy-L-kynurenine + NADP+ + H2O (R01960, EC 1.14.13.9). Catalysed by kynurenine 3-monooxygenase: KMO (122918513).
Step 4: 3-Hydroxy-L-kynurenine => 3-Hydroxyanthranilate. 3-Hydroxy-L-kynurenine + H2O <=> 3-Hydroxyanthranilate + L-Alanine (R02668, EC 3.7.1.3). Catalysed by kynureninase: KYNU (122902688).
Step 5: 3-Hydroxyanthranilate => 2-Amino-3-carboxymuconate semialdehyde. 3-Hydroxyanthranilate + Oxygen <=> 2-Amino-3-carboxymuconate semialdehyde (R02665, EC 1.13.11.6). Catalysed by 3-hydroxyanthranilate 3,4-dioxygenase: HAAO (122916340).
Step 6: 2-Amino-3-carboxymuconate semialdehyde => Quinolinate. Quinolinate + H2O <=> 2-Amino-3-carboxymuconate semialdehyde (R04293). Non-enzymatic.
Step 7: Quinolinate => Nicotinate D-ribonucleotide. Nicotinate D-ribonucleotide + Diphosphate + CO2 <=> Quinolinate + 5-Phospho-alpha-D-ribose 1-diphosphate (R03348, EC 2.4.2.19). Catalysed by nicotinate-nucleotide pyrophosphorylase (carboxylating): QPRT (122895782).
Step 8: Nicotinate D-ribonucleotide => Deamino-NAD+. ATP + Nicotinate D-ribonucleotide <=> Diphosphate + Deamino-NAD+ (R03005, EC 2.7.7.1, 2.7.7.18). Catalysed by nicotinamide mononucleotide adenylyltransferase: NMNAT1 (122899430), NMNAT3 (122908894), NMNAT2 (122918608).
Step 9: Deamino-NAD+ => NAD+. ATP + Deamino-NAD+ + L-Glutamine + H2O <=> AMP + Diphosphate + NAD+ + L-Glutamate (R00257, EC 6.3.5.1). Catalysed by NAD+ synthase (glutamine-hydrolysing): 122912200, NADSYN1 (122913258), 122913413.

[Ubiquinone biosynthesis, eukaryotes, 4-hydroxybenzoate + polyprenyl-PP => ubiquinone (module M00128, complete in this genome)]
Step 1: 4-Hydroxybenzoate + all-trans-Polyprenyl diphosphate => 4-Hydroxy-3-polyprenylbenzoate. all-trans-Polyprenyl diphosphate + 4-Hydroxybenzoate <=> 4-Hydroxy-3-polyprenylbenzoate + Diphosphate (R05000, EC 2.5.1.39). Catalysed by 4-hydroxybenzoate polyprenyltransferase: COQ2 (122890438).
Step 2: 4-Hydroxy-3-polyprenylbenzoate => 3,4-Dihydroxy-5-polyprenylbenzoate. 4-Hydroxy-3-polyprenylbenzoate + 2 Reduced [2Fe-2S] ferredoxin + Oxygen + 2 H+ <=> 3,4-Dihydroxy-5-polyprenylbenzoate + 2 Oxidized [2Fe-2S] ferredoxin + H2O (R08770, EC 1.14.15.45). Catalysed by 4-hydroxy-3-polyprenylbenzoate 5-hydroxylase / 2-methoxy-6-polyprenylphenol 4-hydroxylase: COQ6 (122893144).
Step 3: 3,4-Dihydroxy-5-polyprenylbenzoate => 3-Methoxy-4-hydroxy-5-polyprenylbenzoate. 3,4-Dihydroxy-5-polyprenylbenzoate + S-Adenosyl-L-methionine <=> 3-Methoxy-4-hydroxy-5-polyprenylbenzoate + S-Adenosyl-L-homocysteine (R08771, EC 2.1.1.114). Catalysed by polyprenyldihydroxybenzoate methyltransferase / 3-demethylubiquinol 3-O-methyltransferase: COQ3 (122904390).
Step 4: 3-Methoxy-4-hydroxy-5-polyprenylbenzoate => 2-Polyprenyl-6-methoxyphenol. 3-Methoxy-4-hydroxy-5-polyprenylbenzoate <=> 2-Polyprenyl-6-methoxyphenol + CO2 (R08772, EC 4.1.1.130). Catalysed by 4-hydroxy-3-methoxy-5-polyprenylbenzoate decarboxylase: COQ4 (122917205).
Step 5: 2-Polyprenyl-6-methoxyphenol => 2-Methoxy-6-all-trans-polyprenyl-1,4-benzoquinol. 2-Polyprenyl-6-methoxyphenol + 2 Reduced [2Fe-2S] ferredoxin + Oxygen + 2 H+ <=> 2-Methoxy-6-all-trans-polyprenyl-1,4-benzoquinol + 2 Oxidized [2Fe-2S] ferredoxin + H2O (R13426, EC 1.14.15.46). Catalysed by 4-hydroxy-3-polyprenylbenzoate 5-hydroxylase / 2-methoxy-6-polyprenylphenol 4-hydroxylase: COQ6.
Step 6: 2-Methoxy-6-all-trans-polyprenyl-1,4-benzoquinol => 5-Methoxy-2-methyl-3-(all-trans-polyprenyl)benzene-1,4-diol. S-Adenosyl-L-methionine + 2-Methoxy-6-all-trans-polyprenyl-1,4-benzoquinol <=> S-Adenosyl-L-homocysteine + 5-Methoxy-2-methyl-3-(all-trans-polyprenyl)benzene-1,4-diol (R09737, EC 2.1.1.201). Catalysed by 2-methoxy-6-polyprenyl-1,4-benzoquinol methylase: COQ5 (122903352).
Step 7: 5-Methoxy-2-methyl-3-(all-trans-polyprenyl)benzene-1,4-diol => 2-Polyprenyl-3-methyl-6-methoxy-1,4-benzoquinone. Reaction R13456. No gene is listed for this step.
Step 8: 2-Polyprenyl-3-methyl-6-methoxy-1,4-benzoquinone => 2-Polyprenyl-3-methyl-5-hydroxy-6-methoxy-1,4-benzoquinone. 2-Polyprenyl-3-methyl-6-methoxy-1,4-benzoquinone + NADH + Oxygen <=> 2-Polyprenyl-3-methyl-5-hydroxy-6-methoxy-1,4-benzoquinone + NAD+ + H2O (R13408, EC 1.14.13.253). Catalysed by 3-demethoxyubiquinone 3-hydroxylase (NADH): COQ7 (122895673).
Step 9: 2-Polyprenyl-3-methyl-5-hydroxy-6-methoxy-1,4-benzoquinone => Ubiquinone. 2-Polyprenyl-3-methyl-5-hydroxy-6-methoxy-1,4-benzoquinone + S-Adenosyl-L-methionine <=> Ubiquinone + S-Adenosyl-L-homocysteine (R08781, EC 2.1.1.64). Catalysed by polyprenyldihydroxybenzoate methyltransferase / 3-demethylubiquinol 3-O-methyltransferase: COQ3.

[Ascorbate biosynthesis, animals, glucose-1P => ascorbate (module M00129, complete in this genome)]
Step 1: D-Glucose 1-phosphate => UDP-glucose. UTP + D-Glucose 1-phosphate <=> Diphosphate + UDP-glucose (R00289, EC 2.7.7.9). Catalysed by UTP--glucose-1-phosphate uridylyltransferase: UGP2 (122916528).
Step 2: UDP-glucose => UDP-glucuronate. UDP-glucose + H2O + 2 NAD+ <=> UDP-glucuronate + 2 NADH + 2 H+ (R00286, EC 1.1.1.22). Catalysed by UDPglucose 6-dehydrogenase: UGDH (122889386).
Step 3: UDP-glucuronate => beta-D-Glucuronoside. UDP-glucuronate + ROH <=> UDP + beta-D-Glucuronoside (R01383, EC 2.4.1.17). Catalysed by glucuronosyltransferase: 122890525, 122890535, 122890541, 122902436, 122919217.
Step 4: beta-D-Glucuronoside => D-Glucuronate. H2O + beta-D-Glucuronoside <=> D-Glucuronate + Alcohol (R01478, EC 3.2.1.31). Catalysed by beta-glucuronidase: GUSB (122895312).
Step 5: D-Glucuronate => L-Gulonate. L-Gulonate + NADP+ <=> D-Glucuronate + NADPH + H+ (R01481, EC 1.1.1.2). Catalysed by alcohol dehydrogenase (NADP+): AKR1A1 (122899906).
Step 6: L-Gulonate => L-Gulono-1,4-lactone. L-Gulono-1,4-lactone + H2O <=> L-Gulonate (R02933, EC 3.1.1.17). Catalysed by gluconolactonase: RGN (122897075).
Step 7: L-Gulono-1,4-lactone => Ascorbate. L-Gulono-1,4-lactone + Oxygen <=> L-xylo-Hexulonolactone + Hydrogen peroxide (R03184, EC 1.1.3.8). Catalysed by L-gulonolactone oxidase: 122889651. Then: Ascorbate <=> L-xylo-Hexulonolactone (R00647). Non-enzymatic. Alternatively: L-Gulono-1,4-lactone + Oxygen <=> Ascorbate + Hydrogen peroxide (R10053, EC 1.1.3.8). Catalysed by L-gulonolactone oxidase: 122889651.

[Adenine ribonucleotide biosynthesis, IMP => ADP,ATP (module M00049, complete in this genome)]
Step 1: IMP => N6-(1,2-Dicarboxyethyl)-AMP. GTP + IMP + L-Aspartate <=> GDP + Orthophosphate + N6-(1,2-Dicarboxyethyl)-AMP (R01135, EC 6.3.4.4). Catalysed by adenylosuccinate synthase: ADSS1 (122893515), ADSS2 (122918528).
Step 2: N6-(1,2-Dicarboxyethyl)-AMP => AMP. N6-(1,2-Dicarboxyethyl)-AMP <=> Fumarate + AMP (R01083, EC 4.3.2.2). Catalysed by adenylosuccinate lyase: ADSL (122891652).
Step 3: AMP => ADP. ATP + AMP <=> 2 ADP (R00127, EC 2.7.4.3). Catalysed by adenylate kinase: AK7 (122893920), AK2 (122899718), AK4 (122900051), AK5 (122900106), 122909825, AK8 (122917142), AK1 (122917223); adenylate kinase: AK6 (122918830); adenylate/nucleoside-diphosphate kinase: AK9 (122903854). Alternatively: Nucleoside triphosphate + AMP <=> NDP + ADP (R00333, EC 2.7.4.10). Catalysed by nucleoside-triphosphate--adenylate kinase: AK3 (122917750).
Step 4: ADP => ATP. ATP + NDP <=> ADP + Nucleoside triphosphate (R00331, EC 2.7.4.6). Catalysed by nucleoside-diphosphate kinase: 122889504, NME3 (122895718), NME4 (122895735), 122906567, 122906568, NME6 (122909465), 122913568, 122913800, NME7 (122918462); adenylate/nucleoside-diphosphate kinase: AK9.

[Pyrimidine ribonucleotide biosynthesis, UMP => UDP/UTP,CDP/CTP (module M00052, complete in this genome)]
Step 1: UMP <=> UDP. ATP + UMP <=> ADP + UDP (R00158, EC 2.7.4.14). Catalysed by UMP-CMP kinase: CMPK1 (122899946); UMP-CMP kinase 2, mitochondrial: CMPK2 (122915341).
Step 2: UDP <=> UTP. ATP + UDP <=> ADP + UTP (R00156, EC 2.7.4.6). Catalysed by nucleoside-diphosphate kinase: 122889504, NME3, NME4, 122906567, 122906568, NME6, 122913568, 122913800, NME7; adenylate/nucleoside-diphosphate kinase: AK9.
Step 3: UTP => CTP. ATP + UTP + Ammonia <=> ADP + Orthophosphate + CTP (R00571, EC 6.3.4.2). Catalysed by CTP synthase: CTPS2 (122896776), CTPS1 (122899824). Alternatively: ATP + UTP + L-Glutamine + H2O <=> ADP + Orthophosphate + CTP + L-Glutamate (R00573, EC 6.3.4.2). Catalysed by CTP synthase: CTPS2, CTPS1.
Step 4: CTP <=> CDP. ATP + CDP <=> ADP + CTP (R00570, EC 2.7.4.6). Catalysed by nucleoside-diphosphate kinase: 122889504, NME3, NME4, 122906567, 122906568, NME6, 122913568, 122913800, NME7; adenylate/nucleoside-diphosphate kinase: AK9.

[C1-unit interconversion, eukaryotes (module M00141, complete in this genome)]
Step 1: Tetrahydrofolate => 5,10-Methylenetetrahydrofolate. 5,10-Methylenetetrahydrofolate + Glycine + H2O <=> Tetrahydrofolate + L-Serine (R00945, EC 2.1.2.1). Catalysed by glycine hydroxymethyltransferase: SHMT2 (122891481), SHMT1 (122906871).
Step 2: 5,10-Methylenetetrahydrofolate <=> 5,10-Methenyltetrahydrofolate. 5,10-Methylenetetrahydrofolate + NADP+ <=> 5,10-Methenyltetrahydrofolate + NADPH (R01220, EC 1.5.1.5). Catalysed by methylenetetrahydrofolate dehydrogenase (NADP+) / methenyltetrahydrofolate cyclohydrolase / formyltetrahydrofolate synthetase: MTHFD1 (122894485). Alternatively: 5,10-Methylenetetrahydrofolate + NAD+ <=> 5,10-Methenyltetrahydrofolate + NADH (R01218, EC 1.5.1.15). Catalysed by methylenetetrahydrofolate dehydrogenase(NAD+) / 5,10-methenyltetrahydrofolate cyclohydrolase: MTHFD2L (122889143), MTHFD2 (122915000).
Step 3: 5,10-Methenyltetrahydrofolate <=> 10-Formyltetrahydrofolate. 5,10-Methenyltetrahydrofolate + H2O <=> 10-Formyltetrahydrofolate + H+ (R01655, EC 3.5.4.9). Catalysed by methylenetetrahydrofolate dehydrogenase (NADP+) / methenyltetrahydrofolate cyclohydrolase / formyltetrahydrofolate synthetase: MTHFD1; methylenetetrahydrofolate dehydrogenase(NAD+) / 5,10-methenyltetrahydrofolate cyclohydrolase: MTHFD2L, MTHFD2.
Step 4: 10-Formyltetrahydrofolate => Tetrahydrofolate. Tetrahydrofolate + Formate + ATP <=> ADP + Orthophosphate + 10-Formyltetrahydrofolate (R00943, EC 6.3.4.3). Catalysed by methylenetetrahydrofolate dehydrogenase (NADP+) / methenyltetrahydrofolate cyclohydrolase / formyltetrahydrofolate synthetase: MTHFD1; monofunctional C1-tetrahydrofolate synthase, mitochondrial: MTHFD1L (122903311).

[Coenzyme A biosynthesis, pantothenate => CoA (module M00120, complete in this genome)]
Step 1: Pantothenate => D-4'-Phosphopantothenate. ATP + Pantothenate <=> ADP + D-4'-Phosphopantothenate (R03018, EC 2.7.1.33). Catalysed by type II pantothenate kinase: PANK3 (122893023), PANK1 (122900911).
Step 2: D-4'-Phosphopantothenate => (R)-4'-Phosphopantothenoyl-L-cysteine. ATP + D-4'-Phosphopantothenate + L-Cysteine <=> AMP + Diphosphate + (R)-4'-Phosphopantothenoyl-L-cysteine (R04230, EC 6.3.2.51). Catalysed by phosphopantothenate---cysteine ligase (ATP): PPCS (122899836).
Step 3: (R)-4'-Phosphopantothenoyl-L-cysteine => Pantetheine 4'-phosphate. (R)-4'-Phosphopantothenoyl-L-cysteine <=> Pantetheine 4'-phosphate + CO2 (R03269, EC 4.1.1.36). Catalysed by phosphopantothenoylcysteine decarboxylase: PPCDC (122894191).
Step 4: Pantetheine 4'-phosphate => Dephospho-CoA. ATP + Pantetheine 4'-phosphate <=> Diphosphate + Dephospho-CoA (R03035, EC 2.7.7.3). Catalysed by phosphopantetheine adenylyltransferase / dephospho-CoA kinase: COASY (122906188).
Step 5: Dephospho-CoA => CoA. ATP + Dephospho-CoA <=> ADP + CoA (R00130, EC 2.7.1.24). Catalysed by phosphopantetheine adenylyltransferase / dephospho-CoA kinase: COASY.

[Molybdenum cofactor biosynthesis, GTP => molybdenum cofactor (module M00880, complete in this genome)]
Step 1: GTP => (8S)-3',8-Cyclo-7,8-dihydroguanosine 5'-triphosphate. GTP + S-Adenosyl-L-methionine + Reduced acceptor <=> (8S)-3',8-Cyclo-7,8-dihydroguanosine 5'-triphosphate + 5'-Deoxyadenosine + L-Methionine + Acceptor (R09394, EC 4.1.99.22). Catalysed by GTP 3',8-cyclase / cyclic pyranopterin monophosphate synthase: MOCS1 (122907706).
Step 2: (8S)-3',8-Cyclo-7,8-dihydroguanosine 5'-triphosphate => Precursor Z. (8S)-3',8-Cyclo-7,8-dihydroguanosine 5'-triphosphate + H2O <=> Precursor Z + Diphosphate (R11372, EC 4.6.1.17). Catalysed by GTP 3',8-cyclase / cyclic pyranopterin monophosphate synthase: MOCS1.
Step 3: Precursor Z => Molybdopterin. Precursor Z + 2 Thiocarboxy-[sulfur-carrier protein] <=> Molybdopterin + 2 Sulfur-carrier protein (R09395, EC 2.8.1.12). Catalysed by molybdopterin synthase catalytic subunit: MOCS2 (122894352).
Step 4: Molybdopterin => Adenylated molybdopterin. ATP + Molybdopterin <=> Diphosphate + Adenylated molybdopterin (R09726, EC 2.7.7.75). Catalysed by gephyrin: GPHN (122893801).
Step 5: Adenylated molybdopterin => Molybdoenzyme molybdenum cofactor. Adenylated molybdopterin + Molybdate <=> Molybdoenzyme molybdenum cofactor + AMP + H2O (R09735, EC 2.10.1.1). Catalysed by gephyrin: GPHN.

[Lipoic acid biosynthesis, animals and bacteria, octanoyl-ACP => dihydrolipoyl-H => dihydrolipoyl-E2 (module M00883, complete in this genome)]
Step 1: Octanoyl-[acp] => [Glycine cleavage system H]-N6-octanoyl-L-lysine. Octanoyl-[acp] + Glycine cleavage system H <=> [Glycine cleavage system H]-N6-octanoyl-L-lysine + Acyl-carrier protein (R12428, EC 2.3.1.181). Catalysed by lipoyl(octanoyl) transferase 2: LIPT2 (122914080).
Step 2: [Glycine cleavage system H]-N6-octanoyl-L-lysine => Dihydrolipoylprotein. [Glycine cleavage system H]-N6-octanoyl-L-lysine + [Fe-S] cluster scaffold protein carrying a [4Fe-4S]2+ cluster + 2 S-Adenosyl-L-methionine + 2 Reduced [2Fe-2S] ferredoxin + 8 H+ <=> Dihydrolipoylprotein + [Fe-S] cluster scaffold protein + 2 Hydrogen sulfide + 4 Fe2+ + 2 L-Methionine + 2 5'-Deoxyadenosine + 2 Oxidized [2Fe-2S] ferredoxin (R12424, EC 2.8.1.8). Catalysed by lipoyl synthase: LIAS (122889393).
Step 3: Dihydrolipoylprotein => Enzyme N6-(dihydrolipoyl)lysine. Dihydrolipoylprotein + Lipoyl-carrier protein E2 <=> Glycine cleavage system H + Enzyme N6-(dihydrolipoyl)lysine (R12432, EC 2.3.1.204). Catalysed by lipoyltransferase 1: LIPT1 (122916455).

[Glutathione biosynthesis, glutamate => glutathione (module M00118, complete in this genome)]
Step 1: L-Glutamate => gamma-L-Glutamyl-L-cysteine. ATP + L-Glutamate + L-Cysteine <=> ADP + Orthophosphate + gamma-L-Glutamyl-L-cysteine (R00894, EC 6.3.2.2). Catalysed by glutamate---cysteine ligase catalytic subunit: GCLC (122909187); glutamate---cysteine ligase regulatory subunit: GCLM (122900211).
Step 2: gamma-L-Glutamyl-L-cysteine => Glutathione. ATP + gamma-L-Glutamyl-L-cysteine + Glycine <=> ADP + Orthophosphate + Glutathione (R00497, EC 6.3.2.3). Catalysed by glutathione synthase: GSS (122916134).

[De novo pyrimidine biosynthesis, glutamine (+ PRPP) => UMP (module M00051, partly present)]
Step 1: L-Glutamine => Carbamoyl phosphate. 2 ATP + L-Glutamine + HCO3- + H2O <=> 2 ADP + Orthophosphate + L-Glutamate + Carbamoyl phosphate (R00575, EC 6.3.5.5). Catalysed by carbamoyl-phosphate synthase / aspartate carbamoyltransferase / dihydroorotase: CAD (122915225).
Step 2: Carbamoyl phosphate => N-Carbamoyl-L-aspartate. Carbamoyl phosphate + L-Aspartate <=> Orthophosphate + N-Carbamoyl-L-aspartate (R01397, EC 2.1.3.2). Catalysed by carbamoyl-phosphate synthase / aspartate carbamoyltransferase / dihydroorotase: CAD.
Step 3: N-Carbamoyl-L-aspartate => (S)-Dihydroorotate. (S)-Dihydroorotate + H2O <=> N-Carbamoyl-L-aspartate (R01993, EC 3.5.2.3). Catalysed by carbamoyl-phosphate synthase / aspartate carbamoyltransferase / dihydroorotase: CAD.
Step 4: (S)-Dihydroorotate => Orotate. (S)-Dihydroorotate + Quinone <=> Orotate + Hydroquinone (R01868, EC 1.3.5.2). Catalysed by dihydroorotate dehydrogenase: DHODH (122911278).
Step 5: Orotate + 5-Phospho-alpha-D-ribose 1-diphosphate => Orotidine 5'-phosphate. Orotidine 5'-phosphate + Diphosphate <=> Orotate + 5-Phospho-alpha-D-ribose 1-diphosphate (R01870, EC 2.4.2.10). Catalysed by uridine monophosphate synthetase: UMPS (122908861).
Step 6: Orotidine 5'-phosphate => UMP. Orotidine 5'-phosphate <=> UMP + CO2 (R00965, EC 4.1.1.23). Catalysed by uridine monophosphate synthetase: UMPS.

[Heme biosynthesis, bacteria, glutamyl-tRNA => coproporphyrin III => heme (module M00926, partly present)]
Step 1: L-Glutamyl-tRNA(Glu) => (S)-4-Amino-5-oxopentanoate. Reaction R04109. No gene is listed for this step.
Step 2: (S)-4-Amino-5-oxopentanoate => 5-Aminolevulinate. Reaction R02272. No gene is listed for this step.
Step 3: 5-Aminolevulinate => Porphobilinogen. Reaction R00036 (ALAD), as in step 2 of module M00868.
Step 4: Porphobilinogen => Hydroxymethylbilane. Reaction R00084 (HMBS), as in step 3 of module M00868.
Step 5: Hydroxymethylbilane => Uroporphyrinogen III. Reaction R03165 (UROS), as in step 4 of module M00868.
Step 6: Uroporphyrinogen III => Coproporphyrinogen III. Reaction R03197 (UROD), as in step 5 of module M00868.
Step 7: Coproporphyrinogen III => Coproporphyrin III. Coproporphyrinogen III + 3 Oxygen <=> Coproporphyrin III + 3 Hydrogen peroxide (R04178, EC 1.3.3.15). Catalysed by protoporphyrinogen/coproporphyrinogen III oxidase: PPOX.
Step 8: Coproporphyrin III => Fe-coproporphyrin III. Fe-coproporphyrin III + 2 H+ <=> Coproporphyrin III + Fe2+ (R11329, EC 4.99.1.9). Catalysed by protoporphyrin/coproporphyrin ferrochelatase: FECH.
Step 9: Fe-coproporphyrin III => Heme. Reaction R11522. No gene is listed for this step.

[NAD biosynthesis, aspartate => quinolinate => NAD (module M00115, partly present)]
Step 1: L-Aspartate => Iminoaspartate. L-Aspartate + NAD+ <=> Iminoaspartate + NADH + H+ (R07410, EC 1.4.1.21). Catalysed by aspartate dehydrogenase: ASPDH (122911779). Alternatively: L-Aspartate + NADP+ <=> Iminoaspartate + NADPH + H+ (R07407, EC 1.4.1.21). Catalysed by aspartate dehydrogenase: ASPDH.
Step 2: Iminoaspartate => Quinolinate. Reaction R04292. No gene is listed for this step.
Step 3: Quinolinate => Nicotinate D-ribonucleotide. Reaction R03348 (QPRT), as in step 7 of module M00912.
Step 4: Nicotinate D-ribonucleotide => Deamino-NAD+. Reaction R03005 (NMNAT1, NMNAT3, NMNAT2), as in step 8 of module M00912.
Step 5: Deamino-NAD+ => NAD+. Reaction R00257 (122912200, NADSYN1, 122913413), as in step 9 of module M00912.

[Lipoic acid biosynthesis, plants and bacteria, octanoyl-ACP => dihydrolipoyl-E2/H (module M00881, partly present)]
Step 1: Octanoyl-[acp] => [Lipoyl-carrier protein E2]-N6-octanoyl-L-lysine. Octanoyl-[acp] + Lipoyl-carrier protein E2 <=> [Lipoyl-carrier protein E2]-N6-octanoyl-L-lysine + Acyl-carrier protein (R12427, EC 2.3.1.181). Catalysed by lipoyltransferase 1: LIPT1.
Step 2: [Lipoyl-carrier protein E2]-N6-octanoyl-L-lysine => Enzyme N6-(dihydrolipoyl)lysine. [Lipoyl-carrier protein E2]-N6-octanoyl-L-lysine + [Fe-S] cluster scaffold protein carrying a [4Fe-4S]2+ cluster + 2 S-Adenosyl-L-methionine + 2 Reduced [2Fe-2S] ferredoxin + 8 H+ <=> Enzyme N6-(dihydrolipoyl)lysine + [Fe-S] cluster scaffold protein + 2 Hydrogen sulfide + 4 Fe2+ + 2 L-Methionine + 2 5'-Deoxyadenosine + 2 Oxidized [2Fe-2S] ferredoxin (R12423, EC 2.8.1.8). Catalysed by lipoyl synthase: LIAS.
Step 3: From the substrate of step 1: Octanoyl-[acp] => [Glycine cleavage system H]-N6-octanoyl-L-lysine. Reaction R12428 (LIPT2), as in step 1 of module M00883.
Step 4: [Glycine cleavage system H]-N6-octanoyl-L-lysine => Dihydrolipoylprotein. Reaction R12424 (LIAS), as in step 2 of module M00883.

[Further reactions]
- L-Glutamate => L-Glutamyl-tRNA(Glu). tRNA(Glu) + L-Glutamate + ATP <=> L-Glutamyl-tRNA(Glu) + Diphosphate + AMP (R05578, EC 6.1.1.17). Catalysed by glutamyl-tRNA synthetase: EARS2 (122895329); bifunctional glutamyl/prolyl-tRNA synthetase: EPRS1 (122918423).
- Malonyl-[acp] methyl ester => 3-Ketoglutaryl-[acp] methyl ester. Malonyl-[acp] methyl ester + Malonyl-[acyl-carrier protein] <=> 3-Ketoglutaryl-[acp] methyl ester + CO2 + Acyl-carrier protein (R10115, EC 2.3.1.179). Catalysed by 3-oxoacyl-[acyl-carrier-protein] synthase II: OXSM (122909038).
- Glutaryl-[acp] methyl ester => 3-Ketopimeloyl-[acp] methyl ester. Glutaryl-[acp] methyl ester + Malonyl-[acyl-carrier protein] <=> 3-Ketopimeloyl-[acp] methyl ester + CO2 + Acyl-carrier protein (R10119, EC 2.3.1.179). Catalysed by 3-oxoacyl-[acyl-carrier-protein] synthase II: OXSM.
- Riboflavin => FMN. ATP + Riboflavin <=> ADP + FMN (R00549, EC 2.7.1.26). Catalysed by riboflavin kinase: RFK (122917682).
- 5-Methoxy-2-methyl-3-(all-trans-polyprenyl)benzene-1,4-diol => 3-Demethylubiquinol. 5-Methoxy-2-methyl-3-(all-trans-polyprenyl)benzene-1,4-diol + Reduced acceptor + Oxygen <=> 3-Demethylubiquinol + Acceptor + H2O (R12067, EC 1.14.99.60). Catalysed by 3-demethoxyubiquinol 3-hydroxylase: COQ7.
- Cob(II)yrinate a,c diamide => Adenosyl cobyrinate a,c diamide. 2 ATP + 2 Cob(II)yrinate a,c diamide + [Reduced NADPH---hemoprotein reductase] <=> 2 Triphosphate + 2 Adenosyl cobyrinate a,c diamide + [Oxidized NADPH---hemoprotein reductase] (R12184, EC 2.5.1.17). Catalysed by cob(I)alamin adenosyltransferase: MMAB (122903322).
- D-Fructose 6-phosphate => D-Mannose 6-phosphate. D-Mannose 6-phosphate <=> D-Fructose 6-phosphate (R00772, EC 5.3.1.8). Catalysed by mannose-6-phosphate isomerase: MPI (122894406).
- D-Mannose 6-phosphate <=> D-Mannose 1-phosphate (R01818, EC 5.4.2.8). Catalysed by phosphomannomutase: PMM1 (122891607), PMM2 (122896001).
- D-Mannose 1-phosphate => GDP-mannose. GTP + D-Mannose 1-phosphate <=> Diphosphate + GDP-mannose (R00885, EC 2.7.7.13). Catalysed by mannose-1-phosphate guanylyltransferase: GMPPA (122902343), GMPPB (122909422).
- Dihydropteroate => Dihydrofolate. ATP + Dihydropteroate + L-Glutamate <=> ADP + Orthophosphate + Dihydrofolate (R02237, EC 6.3.2.17). Catalysed by folylpolyglutamate synthase: 122905326, FPGS (122917225).
- Dihydrofolate <=> Tetrahydrofolate. Tetrahydrofolate + NAD+ <=> Dihydrofolate + NADH + H+ (R00936, EC 1.5.1.3). Catalysed by dihydrofolate reductase: DHFR (122918093).
- Dihydrofolate <=> Tetrahydrofolate. Tetrahydrofolate + NADP+ <=> Dihydrofolate + NADPH + H+ (R00939, EC 1.5.1.3). Catalysed by dihydrofolate reductase: DHFR.
- 2-Oxo-3-hydroxy-4-phosphobutanoate <=> O-Phospho-4-hydroxy-L-threonine. O-Phospho-4-hydroxy-L-threonine + 2-Oxoglutarate <=> 2-Oxo-3-hydroxy-4-phosphobutanoate + L-Glutamate (R05085, EC 2.6.1.52). Catalysed by phosphoserine aminotransferase: PSAT1 (122917672).
- Pyridoxine phosphate => Pyridoxal phosphate. Pyridoxine phosphate + Oxygen <=> Hydrogen peroxide + Pyridoxal phosphate (R00278, EC 1.4.3.5). Catalysed by pyridoxamine 5'-phosphate oxidase: PNPO (122906631).
- Thiamin monophosphate => Thiamine. Thiamin monophosphate + H2O <=> Thiamine + Orthophosphate (R02135, EC 3.1.3.1). Catalysed by alkaline phosphatase: ALPL (122899541), ALPI (122901771).
- Thiamine => Thiamin diphosphate. ATP + Thiamine <=> AMP + Thiamin diphosphate (R00619, EC 2.7.6.2). Catalysed by thiamine pyrophosphokinase: 122896809, TPK1 (122905174).
- L-Valine <=> 3-Methyl-2-oxobutanoic acid. L-Valine + 2-Oxoglutarate <=> 3-Methyl-2-oxobutanoic acid + L-Glutamate (R01214, EC 2.6.1.42). Catalysed by branched-chain amino acid aminotransferase: BCAT1 (122892639), BCAT2 (122911850).
- 3-Aminopropanal => beta-Alanine. 3-Aminopropanal + NAD+ + H2O <=> beta-Alanine + NADH + H+ (R00904, EC 1.2.1.3). Catalysed by aldehyde dehydrogenase (NAD+): ALDH2 (122903423), ALDH3A2 (122906882), ALDH16A1 (122911824), ALDH1B1 (122917439).
- 7,8-Dihydroneopterin 3'-triphosphate => 7,8-Dihydroneopterin. 7,8-Dihydroneopterin 3'-triphosphate + 3 H2O <=> 7,8-Dihydroneopterin + 3 Orthophosphate (R04620, EC 3.1.3.1). Catalysed by alkaline phosphatase: ALPL, ALPI.
- Phylloquinol => Vitamin K1 epoxide. Gla protein + Vitamin K1 epoxide + H2O <=> Gla protein precursor + Phylloquinol + CO2 + Oxygen (R05144, EC 4.1.1.90). Catalysed by vitamin K-dependent gamma-carboxylase: GGCX (122915050).
- Vitamin K1 epoxide => Phylloquinone. Phylloquinone + Oxidized dithiothreitol + H2O <=> Vitamin K1 epoxide + Dithiothreitol (R03511, EC 1.17.4.4). Catalysed by vitamin-K-epoxide reductase (warfarin-sensitive): VKORC1 (122895760), VKORC1L1 (122895982).
- Phylloquinone => Phylloquinol. Phylloquinone + NADH + H+ <=> Phylloquinol + NAD+ (R03816, EC 1.6.5.2). Catalysed by NAD(P)H dehydrogenase (quinone): NQO1 (122911291).
- Heme => Heme O. Heme + H2O + trans,trans-Farnesyl diphosphate <=> Heme O + Diphosphate (R07411, EC 2.5.1.141). Catalysed by heme o synthase: 122906777.
- Heme O => Heme A. Heme O + H2O + 2 Acceptor <=> Heme A + 2 Reduced acceptor (R07412, EC 1.17.99.9). Catalysed by heme a synthase: COX15 (122901010).
- GTP => 7,8-Dihydroneopterin 3'-triphosphate. GTP + H2O <=> 7,8-Dihydroneopterin 3'-triphosphate + Formate (R00424, EC 3.5.4.16). Catalysed by GTP cyclohydrolase IA: GCH1 (122893116).
- 7,8-Dihydroneopterin 3'-triphosphate => 6-Pyruvoyltetrahydropterin. 7,8-Dihydroneopterin 3'-triphosphate <=> 6-Pyruvoyltetrahydropterin + Triphosphate (R04286, EC 4.2.3.12). Catalysed by 6-pyruvoyltetrahydropterin/6-carboxytetrahydropterin synthase: 122889286, PTS (122912285).
- 6-Pyruvoyltetrahydropterin => Tetrahydrobiopterin. Tetrahydrobiopterin + 2 NADP+ <=> 6-Pyruvoyltetrahydropterin + 2 NADPH + 2 H+ (R08208, EC 1.1.1.153). Catalysed by sepiapterin reductase: SPR (122915730).
- Menaquinol => 2,3-Epoxymenaquinone. 2,3-Epoxymenaquinone + Gla protein + H2O <=> Menaquinol + Gla protein precursor + CO2 + Oxygen (R09991, EC 4.1.1.90). Catalysed by vitamin K-dependent gamma-carboxylase: GGCX.
- 2,3-Epoxymenaquinone => Menaquinone. 2,3-Epoxymenaquinone + Dithiothreitol <=> Menaquinone + Oxidized dithiothreitol + H2O (R09992, EC 1.17.4.4). Catalysed by vitamin-K-epoxide reductase (warfarin-sensitive): VKORC1, VKORC1L1.
- Menaquinone => Menaquinol. Menaquinone + H+ + NADH <=> Menaquinol + NAD+ (R02964, EC 1.6.5.2). Catalysed by NAD(P)H dehydrogenase (quinone): NQO1.
- NAD+ => NADP+. ATP + NAD+ <=> ADP + NADP+ (R00104, EC 2.7.1.23). Catalysed by NAD+ kinase: NADK2 (122895337), NADK (122899345).
- Dihydrofolate <=> Folate. Dihydrofolate + NAD+ <=> Folate + NADH + H+ (R02235, EC 1.5.1.3). Catalysed by dihydrofolate reductase: DHFR.
- Folate => Tetrahydrofolate. Tetrahydrofolate + 2 NAD+ <=> Folate + 2 NADH + 2 H+ (R00937, EC 1.5.1.3). Catalysed by dihydrofolate reductase: DHFR.
- Tetrahydrofolate <=> THF-L-glutamate. ATP + Tetrahydrofolate + L-Glutamate <=> ADP + Orthophosphate + THF-L-glutamate (R00942, EC 6.3.2.17). Catalysed by folylpolyglutamate synthase: 122905326, FPGS.
- Folate => Tetrahydrofolate. Tetrahydrofolate + 2 NADP+ <=> Folate + 2 NADPH + 2 H+ (R00940, EC 1.5.1.3). Catalysed by dihydrofolate reductase: DHFR.
- Dihydrofolate <=> Folate. Dihydrofolate + NADP+ <=> Folate + NADPH + H+ (R02236, EC 1.5.1.3). Catalysed by dihydrofolate reductase: DHFR.
- Enzyme N6-(dihydrolipoyl)lysine <=> Enzyme N6-(lipoyl)lysine. Enzyme N6-(dihydrolipoyl)lysine + NAD+ <=> Enzyme N6-(lipoyl)lysine + NADH + H+ (R07618, EC 1.8.1.4). Catalysed by dihydrolipoyl dehydrogenase: DLD (122904696).
- beta-Carotene => Retinal. beta-Carotene + Oxygen <=> 2 Retinal (R00032, EC 1.13.11.63). Catalysed by beta-carotene 15,15'-dioxygenase: BCO1 (122911205).
- Pyridoxal <=> Pyridoxal phosphate. Pyridoxal phosphate + H2O <=> Pyridoxal + Orthophosphate (R00173, EC 3.1.3.74). Catalysed by pyridoxal phosphate phosphatase PHOSPHO2: PHOSPHO2 (122902574).
- Pyridoxal <=> Pyridoxal phosphate. ATP + Pyridoxal <=> ADP + Pyridoxal phosphate (R00174, EC 2.7.1.35). Catalysed by pyridoxine kinase: PDXK (122908254).
- L-Methionine => S-Adenosyl-L-methionine. Orthophosphate + Diphosphate + S-Adenosyl-L-methionine <=> ATP + L-Methionine + H2O (R00177, EC 2.5.1.6). Catalysed by S-adenosylmethionine synthetase: MAT2B (122893161), MAT1A (122898926), MAT2A (122915049).
- Nicotinate => Nicotinate D-ribonucleotide. Nicotinate D-ribonucleotide + Diphosphate + ADP + Orthophosphate <=> Nicotinate + 5-Phospho-alpha-D-ribose 1-diphosphate + ATP + H2O + H+ (R01724, EC 6.3.4.21). Catalysed by nicotinate phosphoribosyltransferase: NAPRT (122904255), 122905490, 122905492.
- Cob(I)alamin => Cobamide coenzyme. ATP + Cob(I)alamin <=> Triphosphate + Cobamide coenzyme (R01492, EC 2.5.1.17). Catalysed by cob(I)alamin adenosyltransferase: MMAB.
- Pyridoxine <=> Pyridoxine phosphate. ATP + Pyridoxine <=> ADP + Pyridoxine phosphate (R01909, EC 2.7.1.35). Catalysed by pyridoxine kinase: PDXK.
- Pyridoxine <=> Pyridoxine phosphate. Pyridoxine + Orthophosphate <=> Pyridoxine phosphate + H2O (R01911, EC 3.1.3.74). Catalysed by pyridoxal phosphate phosphatase PHOSPHO2: PHOSPHO2.
- Retinol <=> Retinal. Retinol + NAD+ <=> Retinal + NADH + H+ (R02124, EC 1.1.1.105). Catalysed by 17beta-estradiol 17-dehydrogenase / all-trans-retinol dehydrogenase (NAD+) / 3alpha(17beta)-hydroxysteroid dehydrogenase (NAD+): HSD17B6 (122892252); all-trans-retinol dehydrogenase (NAD+): SDR16C5 (122904582).
- 3-(4-Hydroxyphenyl)pyruvate => Homogentisate. 3-(4-Hydroxyphenyl)pyruvate + Oxygen <=> Homogentisate + CO2 (R02521, EC 1.13.11.27). Catalysed by 4-hydroxyphenylpyruvate dioxygenase: HPD (122903043).
- L-Cysteine => [Enzyme]-S-sulfanylcysteine. [Enzyme]-cysteine + L-Cysteine <=> [Enzyme]-S-sulfanylcysteine + L-Alanine (R07460, EC 2.8.1.7). Catalysed by cysteine desulfurase: NFS1 (122916116).
- Retinol <=> Retinal. Retinol + NADP+ <=> Retinal + NADPH + H+ (R08379, EC 1.1.1.300). Catalysed by short-chain dehydrogenase/reductase 3: DHRS3 (122899471); retinol dehydrogenase 11: RDH11 (122893346); retinol dehydrogenase 12: RDH12 (122892922); retinol dehydrogenase 13: RDH13 (122912188).
- 7,8-Dihydrobiopterin => Tetrahydrobiopterin. Tetrahydrobiopterin + NADP+ <=> 7,8-Dihydrobiopterin + NADPH + H+ (R11765, EC 1.5.1.3). Catalysed by dihydrofolate reductase: DHFR.
- THF-polyglutamate <=> THF-polyglutamate. ATP + THF-polyglutamate(n) + L-Glutamate <=> ADP + Orthophosphate + THF-polyglutamate(n+1) (R04241, EC 6.3.2.17). Catalysed by folylpolyglutamate synthase: 122905326, FPGS.
- THF-polyglutamate => Tetrahydrofolate. THF-polyglutamate + (n-1) H2O <=> Tetrahydrofolate + (n-1) L-Glutamate (R04242, EC 3.4.19.9). Catalysed by gamma-glutamyl hydrolase: GGH (122904566).

[Modules complete in this genome]
- Ubiquinone biosynthesis, eukaryotes, 4-hydroxybenzoate + polyprenyl-PP => ubiquinone (M00128)
- Ascorbate biosynthesis, animals, glucose-1P => ascorbate (M00129)
- Adenine ribonucleotide biosynthesis, IMP => ADP,ATP (M00049)
- Pyrimidine ribonucleotide biosynthesis, UMP => UDP/UTP,CDP/CTP (M00052)
- C1-unit interconversion, eukaryotes (M00141)
- Glutathione biosynthesis, glutamate => glutathione (M00118)
- Coenzyme A biosynthesis, pantothenate => CoA (M00120)
- Heme biosynthesis, animals and fungi, glycine => heme (M00868)
- Tetrahydrobiopterin biosynthesis, GTP => BH4 (M00842)
- Lipoic acid biosynthesis, eukaryotes, octanoyl-ACP => dihydrolipoyl-H (M00882)
- Lipoic acid biosynthesis, animals and bacteria, octanoyl-ACP => dihydrolipoyl-H => dihydrolipoyl-E2 (M00883)
- Molybdenum cofactor biosynthesis, GTP => molybdenum cofactor (M00880)
- NAD biosynthesis, tryptophan => quinolinate => NAD (M00912)
